One subsystem of JX_bin_15_pep (JianfengLiu1/Biohydrogen_GEMs_iMeta), a genome-scale metabolic model of an organism or community that the file does not name: 11 reactions and 11 genes.
The model file names no subsystems; reactions are grouped by the subsystem or pathway that their identifiers have in BiGG, VMH, KEGG or MetaCyc, so a group may be only a fragment of its pathway.

1. Phosphoribosylpyrophosphate synthetase, EC 2.7.6.1
   ATP + Alpha-D-Ribose 5-phosphate ⇌ AMP + H+ + 5-Phospho-alpha-D-ribose 1-diphosphate  (cytosol)
   Genes: JX_bin_15_GM000904

2. ATP phosphoribosyltransferase, EC 2.4.2.17
   ATP + 5-Phospho-alpha-D-ribose 1-diphosphate → Diphosphate + 1-(5-Phosphoribosyl)-ATP  (cytosol)
   Genes: JX_bin_15_GM000743

3. Phosphoribosyl-ATP pyrophosphatase, EC 3.6.1.31
   H2O + 1-(5-Phosphoribosyl)-ATP → H+ + Diphosphate + 1-(5-Phosphoribosyl)-AMP  (cytosol)
   Genes: JX_bin_15_GM000091 or JX_bin_15_GM000914

4. Phosphoribosyl-AMP cyclohydrolase, EC 3.5.4.19
   H2O + 1-(5-Phosphoribosyl)-AMP → 1-(5-Phosphoribosyl)-5-[(5-phosphoribosylamino)methylideneamino]imidazole-4-carboxamide  (cytosol)
   Genes: JX_bin_15_GM000091

5. 1-(5-phosphoribosyl)-5-[(5-phosphoribosylamino)methylideneamino)imidazole-4-carboxamide isomerase, EC 5.3.1.16
   1-(5-Phosphoribosyl)-5-[(5-phosphoribosylamino)methylideneamino]imidazole-4-carboxamide ⇌ 5-[(5-phospho-1-deoxyribulos-1-ylamino)methylideneamino]-1-(5-phosphoribosyl)imidazole-4-carboxamide  (cytosol)
   Genes: JX_bin_15_GM000739

6. Imidazole-glycerol-3-phosphate synthase, EC 2.4.2.-, 4.1.3.-
   L-Glutamine + 5-[(5-phospho-1-deoxyribulos-1-ylamino)methylideneamino]-1-(5-phosphoribosyl)imidazole-4-carboxamide → 5-Amino-1-(5-Phospho-D-ribosyl)imidazole-4-carboxamide + D-erythro-1-(Imidazol-4-yl)glycerol 3-phosphate + L-Glutamate + H+  (cytosol)
   Genes: JX_bin_15_GM000740

7. Imidazoleglycerol-phosphate dehydratase, EC 4.2.1.19
   D-erythro-1-(Imidazol-4-yl)glycerol 3-phosphate → H2O + 3-(Imidazol-4-yl)-2-oxopropyl phosphate  (cytosol)
   Genes: JX_bin_15_GM000741

8. Histidinol-phosphate transaminase, EC 2.6.1.9
   L-Glutamate + 3-(Imidazol-4-yl)-2-oxopropyl phosphate → 2-Oxoglutarate + L-Histidinol phosphate  (cytosol)
   Genes: JX_bin_15_GM000742 or JX_bin_15_GM001152

9. Histidinol-phosphatase, EC 3.1.3.15
   H2O + L-Histidinol phosphate → L-Histidinol + Phosphate  (cytosol)
   Genes: JX_bin_15_GM001054

10. Histidinol dehydrogenase step (Histidinal forming)
   L-Histidinol + NAD+ ⇌ H+ + L-histidinal + NADH  (cytosol)
   Genes: JX_bin_15_GM000160

11. Histidinol dehydrogenase (histidine forming)
   H2O + L-histidinal + NAD+ → 2 H+ + L-Histidine + NADH  (cytosol)
   Genes: JX_bin_15_GM000160

Genes: JX_bin_15_GM000743, JX_bin_15_GM000160, JX_bin_15_GM001054, JX_bin_15_GM000742, JX_bin_15_GM001152, JX_bin_15_GM000740, JX_bin_15_GM000741, JX_bin_15_GM000091, JX_bin_15_GM000914, JX_bin_15_GM000739, JX_bin_15_GM000904

Subsystem: Histidine metabolism